One subsystem of KBase model GCF_000980835.1, a genome-scale metabolic model of Corynebacterium kutscheri: 13 reactions and 7 genes.
The model file names no subsystems; reactions are grouped by the subsystem or pathway that their identifiers have in BiGG, VMH, KEGG or MetaCyc, so a group may be only a fragment of its pathway.

reaction | equation | compartment | EC | gene rule | PMID
chorismate:L-glutamine aminotransferase | L-Glutamine + Chorismate <=> L-Glutamate + ADC | cytosol | 2.6.1.85 | UL82_RS10400 | -
7,8-dihydropteroate:L-glutamate ligase (ADP-forming) | ATP + L-Glutamate + Dihydropteroate => ADP + Phosphate + H+ + Dihydrofolate | cytosol | 6.3.2.12, 6.3.2.17 | UL82_RS03370 | -
Tetrahydrofolate:L-glutamate gamma-ligase (ADP-forming) | ATP + L-Glutamate + Tetrahydrofolate => ADP + Phosphate + H+ + THF-L-glutamate | cytosol | 6.3.2.17 | UL82_RS03370 | -
4-amino-4-deoxychorismate pyruvate-lyase | ADC => Pyruvate + H+ + ABEE | cytosol | 4.1.3.38 | UL82_RS02775 | -
2-amino-4-hydroxy-6-hydroxymethyl-7,8-dihydropteridine-diphosphate:4-aminobenzoate 2-amino-4-hydroxydihydropteridine-6-methenyltransferase | ABEE + 2-Amino-4-hydroxy-6-hydroxymethyl-7-8-dihydropteridinediphosphate => PPi + H+ + Dihydropteroate | cytosol | 2.5.1.15 | UL82_RS02490 | -
2-amino-4-hydroxy-6-hydroxymethyl-7,8-dihydropteridine:4-aminobenzoate 2-amino-4-hydroxydihydropteridine-6-methenyltransferase | ABEE + 6-hydroxymethyl dihydropterin <=> H2O + Dihydropteroate | cytosol | 2.5.1.15 | UL82_RS02490 | -
GTP 8,9-hydrolase | H2O + GTP => Formamidopyrimidine nucleoside triphosphate | cytosol | 3.5.4.16 | UL82_RS02485 | -
formamidopyrimidine nucleoside triphosphate amidohydrolase | H2O + Formamidopyrimidine nucleoside triphosphate <=> Formate + H+ + 2,5-Diaminopyrimidine nucleoside triphosphate | cytosol | 3.5.4.16 | UL82_RS02485 | -
2,5-Diaminopyrimidine nucleoside triphosphate mutase | 2,5-Diaminopyrimidine nucleoside triphosphate <=> 2,5-Diamino-6-(5'-triphosphoryl-3',4'-trihydroxy-2'-oxopentyl)- amino-4-oxopyrimidine | cytosol | 3.5.4.16 | UL82_RS02485 | -
2-Amino-4-hydroxy-6-(erythro-1,2,3-trihydroxypropyl) dihydropteridine triphosphate hydrolase | 2,5-Diamino-6-(5'-triphosphoryl-3',4'-trihydroxy-2'-oxopentyl)- amino-4-oxopyrimidine => H2O + 7,8-Dihydroneopterin 3'-triphosphate | cytosol | 3.5.4.16 | UL82_RS02485 | -
2-Amino-4-hydroxy-6-(erythro-1,2,3-trihydroxypropyl) dihydropteridine triphosphate phosphohydrolase (alkaline optimum) | 3 H2O + 7,8-Dihydroneopterin 3'-triphosphate => 3 Phosphate + 3 H+ + Dihydroneopterin | cytosol | 3.1.3.1 | - | -
2-amino-4-hydroxy-6-(D-erythro-1,2,3-trihydroxypropyl)-7,8-dihydropteridine glycolaldehyde-lyase | Dihydroneopterin <=> Glycolaldehyde + 6-hydroxymethyl dihydropterin | cytosol | 4.1.2.25 | UL82_RS02495 | -
ATP:2-amino-4-hydroxy-6-hydroxymethyl-7,8-dihydropteridine 6'-pyrophosphotransferase | ATP + 6-hydroxymethyl dihydropterin <=> AMP + H+ + 2-Amino-4-hydroxy-6-hydroxymethyl-7-8-dihydropteridinediphosphate | cytosol | 2.7.6.3 | UL82_RS02500 | -

Subsystem: Folate biosynthesis